Generic genome-scale metabolic model of Homo sapiens (jyryu3161/troppo): ROS detoxification
Organism: Homo sapiens
4 reactions and 2 genes.

1. HMR_3980, EC 1.11.1.6
   2 H2O2 -> 2 H2O + O2  (cytosol)
   Genes: CAT
   Evidence: PMID 12054464, 1657986

2. HMR_3982, EC 1.11.1.6
   2 H2O2 -> 2 H2O + O2  (mitochondria)
   Genes: CAT
   Evidence: PMID 12054464, 1657986

3. HMR_6608
   hydroxide <-> hydroxyl radical  (cytosol)

4. HMR_8415, EC 1.15.1.1
   2 H+ + 2 O2- -> H2O2 + O2  (peroxisome)
   Genes: SOD1

Genes: CAT, SOD1